MUC-GLYCAN DEG in an organism or community that the file does not name
Subsystem of B_producta (DriesClose/Validation-PaRMMoSaHN), a genome-scale metabolic model of an organism or community that the file does not name. It holds 55 reactions and 9 genes.

1. chitobiose N-acetylglucosaminohydrolase, EC 3.2.1.52, 3.2.1.29, 3.2.1.30
   H2O + Chitobiose → 2 N-Acetyl-D-glucosamine  (cytosol)
   Genes: OCPOBL_21200
   KEGG R00022, R06141; MetaNetX MNXR95628

2. Galactosylglycerol galactohydrolase, EC 3.2.1.22
   H2O + Galactosylglycerol → Glycerol + Galactose  (cytosol)
   Genes: OCPOBL_20190 or OCPOBL_20240
   KEGG R01104; MetaNetX MNXR100115

3. 3-O-alpha-D-Galactosyl-1D-myo-inositol galactohydrolase, EC 3.2.1.22
   H2O + Galactinol → Galactose + L-Inositol  (cytosol)
   Genes: OCPOBL_20190 or OCPOBL_20240
   KEGG R01194, R06093; MetaNetX MNXR99984

4. Epimelibiose galactohydrolase, EC 3.2.1.22
   H2O + Epimelibiose → Galactose + D-Mannose  (cytosol)
   Genes: OCPOBL_20190 or OCPOBL_20240
   KEGG R01329, R06142; MetaNetX MNXR97918

5. glycosyl hydrolase family 35 protein, EC 3.2.1.23
   H2O + Lactose-6-phosphate → Phosphate + LACT  (cytosol)
   Genes: (OCPOBL_00755 or OCPOBL_17950 or OCPOBL_21425 or OCPOBL_25985) and OCPOBL_25990

6. Lactose galactohydrolase, EC 3.2.1.23
   H2O + LACT → D-Glucose + Galactose  (cytosol)
   Genes: (OCPOBL_00755 or OCPOBL_17950 or OCPOBL_21425 or OCPOBL_25985) and OCPOBL_25990
   KEGG R01100, R06114; MetaNetX MNXR101000

7. Lactose galactohydrolase, EC 3.2.1.23
   H2O + LACT → Galactose + ALPHA-D-GLUCOSE  (cytosol)
   Genes: (OCPOBL_00755 or OCPOBL_17950 or OCPOBL_21425 or OCPOBL_25985) and OCPOBL_25990

8. Melibiitol galactohydrolase, EC 3.2.1.22
   H2O + Melibiitol → Sorbitol + Galactose  (cytosol)
   Genes: OCPOBL_20190 or OCPOBL_20240
   KEGG R02926; MetaNetX MNXR101463

9. a-galactosidase (stachyose), EC 3.2.1.22
   H2O + Stachyose → Melitose + Galactose  (cytosol)
   Genes: OCPOBL_20190 or OCPOBL_20240
   KEGG R03634, R06152; MetaNetX MNXR100010

10. Raffinose galactohydrolase, EC 3.2.1.22
   H2O + Melitose → Sucrose + Galactose  (cytosol)
   Genes: OCPOBL_20190 or OCPOBL_20240
   KEGG R01103, R06070; MetaNetX MNXR103419

11. Raffinose galactohydrolase, EC 3.2.1.22
   H2O + Melitose → Sucrose + beta D-Galactose  (cytosol)
   Genes: OCPOBL_20190 or OCPOBL_20240

12. Raffinose galactohydrolase, EC 3.2.1.22
   H2O + Melitose → Sucrose + alpha-D-Galactose  (cytosol)
   Genes: OCPOBL_20190 or OCPOBL_20240

13. alpha-galactosidase, putative / melibiase, putative / alpha-D-galactoside galactohydrolase, putative, EC 3.2.1.22
   H2O + Digalactosylceramide ⇌ Galactose + Cerebroside  (cytosol)
   Genes: OCPOBL_20190 or OCPOBL_20240

14. alpha-galactosidase, putative / melibiase, putative / alpha-D-galactoside galactohydrolase, putative, EC 3.2.1.22
   H2O + DGDG ⇌ Galactose + MGDG  (cytosol)
   Genes: OCPOBL_20190 or OCPOBL_20240

15. glycosyl hydrolase family 35 protein, EC 3.2.1.23
   H2O + GM1 ⇌ Galactose + GM2  (cytosol)
   Genes: (OCPOBL_00755 or OCPOBL_17950 or OCPOBL_21425 or OCPOBL_25985) and OCPOBL_25990

16. N-Acetyl-D-galactosaminyl-(N-acetylneuraminyl)-D-galactosyl-D- glucosylceramide N-acetylhexosaminohydrolase, EC 3.2.1.52, 3.2.1.29, 3.2.1.30
   H2O + GM2 → N-Acetyl-D-chondrosamine + GM3  (cytosol)
   Genes: OCPOBL_21200
   KEGG R04586, R06004; MetaNetX MNXR108983

17. N-Acetyl-D-galactosaminyl-(N-acetylneuraminyl)-D-galactosyl-D- glucosylceramide N-acetylhexosaminohydrolase, EC 3.2.1.52, 3.2.1.29, 3.2.1.30
   H2O + GM2 → GM3 + N-Acetyl-beta-D-galactosamine  (cytosol)
   Genes: OCPOBL_21200

18. Trihexosylceramide N-acetylhexosaminohydrolase, EC 3.2.1.52, 3.2.1.29, 3.2.1.30
   H2O + Globoside → N-Acetyl-D-chondrosamine + Trihexosylceramide  (cytosol)
   Genes: OCPOBL_21200
   KEGG R04184, R05963; MetaNetX MNXR108717

19. 3-Ketolactose galactohydrolase, EC 3.2.1.23
   H2O + 3-Ketolactose → beta-D-Glucose + 3-Keto-beta-D-galactose  (cytosol)
   Genes: (OCPOBL_00755 or OCPOBL_17950 or OCPOBL_21425 or OCPOBL_25985) and OCPOBL_25990
   KEGG R04783, R06144; MetaNetX MNXR109113

20. Gal-beta1->3GalNAc-beta1->4Gal-beta1->4Glc-beta1->1'Cer galactohydrolase, EC 3.2.1.23
   H2O + GA1 → Galactose + GA2  (cytosol)
   Genes: (OCPOBL_00755 or OCPOBL_17950 or OCPOBL_21425 or OCPOBL_25985) and OCPOBL_25990
   KEGG R05112, R05994; MetaNetX MNXR109324

21. beta-D-Galactosyl-1,4-beta-D-glucosylceramide N-acetylhexosaminohydrolase, EC 3.2.1.52, 3.2.1.29, 3.2.1.30
   H2O + GA2 → LacCer + N-Acetyl-D-chondrosamine  (cytosol)
   Genes: OCPOBL_21200
   KEGG R03492, R06001; MetaNetX MNXR108207

22. beta-D-Galactosyl-1,4-beta-D-glucosylceramide galactohydrolase, EC 3.2.1.23
   H2O + LacCer → beta D-Galactose + Glucocerebroside  (cytosol)
   Genes: (OCPOBL_00755 or OCPOBL_17950 or OCPOBL_21425 or OCPOBL_25985) and OCPOBL_25990

23. beta-D-Galactosyl-1,4-beta-D-glucosylceramide galactohydrolase, EC 3.2.1.23
   H2O + LacCer → Galactose + Glucocerebroside  (cytosol)
   Genes: (OCPOBL_00755 or OCPOBL_17950 or OCPOBL_21425 or OCPOBL_25985) and OCPOBL_25990
   KEGG R03355, R06099; MetaNetX MNXR108115

24. R06099, EC 3.2.1.23
   H2O + LacCer → Glucocerebroside + alpha-D-Galactose  (cytosol)
   Genes: (OCPOBL_00755 or OCPOBL_17950 or OCPOBL_21425 or OCPOBL_25985) and OCPOBL_25990

25. beta-D-Galactosyl-1,4-beta-D-glucosylceramide N-acetylhexosaminohydrolase, EC 3.2.1.52, 3.2.1.29, 3.2.1.30
   H2O + GA2 → LacCer + N-Acetyl-beta-D-galactosamine  (cytosol)
   Genes: OCPOBL_21200

26. rxn03838, EC 3.2.1.22
   H2O + Manninotriose → Galactose + Melibiose  (cytosol)
   Genes: OCPOBL_20190 or OCPOBL_20240
   KEGG R05549, R06096; MetaNetX MNXR101747

27. melibiose galactohydrolase, EC 3.2.1.22
   H2O + Melibiose → D-Glucose + Galactose  (cytosol)
   Genes: OCPOBL_20190 or OCPOBL_20240
   KEGG R01101, R06091; MetaNetX MNXR97317

28. alpha-D-galactosidase, EC 3.2.1.22
   H2O + Melibiose → beta-D-Glucose + alpha-D-Galactose  (cytosol)
   Genes: OCPOBL_20190 or OCPOBL_20240

29. melibiose galactohydrolase, EC 3.2.1.22
   H2O + Melibiose → ALPHA-D-GLUCOSE + alpha-D-Galactose  (cytosol)
   Genes: OCPOBL_20190 or OCPOBL_20240

30. Digalactosylceramide galactohydrolase, EC 3.2.1.22
   H2O + Digalactosylceramide → Galactose + Cerebroside  (cytosol)
   Genes: OCPOBL_20190 or OCPOBL_20240

31. Digalactosyl-diacylglycerol galactohydrolase, EC 3.2.1.22
   H2O + DGDG → Galactose + MGDG  (cytosol)
   Genes: OCPOBL_20190 or OCPOBL_20240
   KEGG R04470; MetaNetX MNXR108908

32. D-Galactosyl-N-acetyl-D-galactosaminyl-(N-acetylneuraminyl)-D- galactosyl-D-glucosylceramide galactohydrolase, EC 3.2.1.23
   H2O + GM1 → Galactose + GM2  (cytosol)
   Genes: (OCPOBL_00755 or OCPOBL_17950 or OCPOBL_21425 or OCPOBL_25985) and OCPOBL_25990
   KEGG R04633, R06010; MetaNetX MNXR109012

33. chitobiose N-acetylglucosaminohydrolase, EC 3.2.1.52, 3.2.1.29, 3.2.1.30
   H2O + Chitobiose → 2 N-Acetyl-beta-D-glucosamine  (cytosol)
   Genes: OCPOBL_21200

34. Galactosylglycerol galactohydrolase, EC 3.2.1.22
   H2O + Galactosylglycerol → Glycerol + beta D-Galactose  (cytosol)
   Genes: OCPOBL_20190 or OCPOBL_20240

35. Galactosylglycerol galactohydrolase, EC 3.2.1.22
   H2O + Galactosylglycerol → Glycerol + alpha-D-Galactose  (cytosol)
   Genes: OCPOBL_20190 or OCPOBL_20240

36. 1-alpha-D-Galactosyl-myo-inositol galactohydrolase, EC 3.2.1.22
   H2O + Galactinol → L-Inositol + beta D-Galactose  (cytosol)
   Genes: OCPOBL_20190 or OCPOBL_20240

37. 1-alpha-D-Galactosyl-myo-inositol galactohydrolase, EC 3.2.1.22
   H2O + Galactinol → L-Inositol + alpha-D-Galactose  (cytosol)
   Genes: OCPOBL_20190 or OCPOBL_20240

38. Epimelibiose galactohydrolase, EC 3.2.1.22
   H2O + Epimelibiose → alpha-D-Galactose + ALPHA-D-MANNOSE  (cytosol)
   Genes: OCPOBL_20190 or OCPOBL_20240

39. Melibiitol galactohydrolase, EC 3.2.1.22
   H2O + Melibiitol → Sorbitol + beta D-Galactose  (cytosol)
   Genes: OCPOBL_20190 or OCPOBL_20240

40. Melibiitol galactohydrolase, EC 3.2.1.22
   H2O + Melibiitol → Sorbitol + alpha-D-Galactose  (cytosol)
   Genes: OCPOBL_20190 or OCPOBL_20240

41. R03634, EC 3.2.1.22
   H2O + Stachyose → Melitose + beta D-Galactose  (cytosol)
   Genes: OCPOBL_20190 or OCPOBL_20240

42. R03634, EC 3.2.1.22
   H2O + Stachyose → Melitose + alpha-D-Galactose  (cytosol)
   Genes: OCPOBL_20190 or OCPOBL_20240

43. Digalactosylceramide galactohydrolase, EC 3.2.1.22
   H2O + Digalactosylceramide → beta D-Galactose + Cerebroside  (cytosol)
   Genes: OCPOBL_20190 or OCPOBL_20240

44. Digalactosylceramide galactohydrolase, EC 3.2.1.22
   H2O + Digalactosylceramide → Cerebroside + alpha-D-Galactose  (cytosol)
   Genes: OCPOBL_20190 or OCPOBL_20240

45. Trihexosylceramide N-acetylhexosaminohydrolase, EC 3.2.1.52, 3.2.1.29, 3.2.1.30
   H2O + Globoside → Trihexosylceramide + N-Acetyl-beta-D-galactosamine  (cytosol)
   Genes: OCPOBL_21200

46. Digalactosyl-diacylglycerol galactohydrolase, EC 3.2.1.22
   H2O + 2,3-Di-O-acyl-1-O-(6-O-alpha-D-galactosyl-beta-D-galactosyl)-D- glycerol → beta D-Galactose + MGDG  (cytosol)
   Genes: OCPOBL_20190 or OCPOBL_20240

47. Digalactosyl-diacylglycerol galactohydrolase, EC 3.2.1.22
   H2O + 2,3-Di-O-acyl-1-O-(6-O-alpha-D-galactosyl-beta-D-galactosyl)-D- glycerol → MGDG + alpha-D-Galactose  (cytosol)
   Genes: OCPOBL_20190 or OCPOBL_20240

48. D-Galactosyl-N-acetyl-D-galactosaminyl-(N-acetylneuraminyl)-D- galactosyl-D-glucosylceramide galactohydrolase, EC 3.2.1.23
   H2O + GM1 → beta D-Galactose + GM2  (cytosol)
   Genes: (OCPOBL_00755 or OCPOBL_17950 or OCPOBL_21425 or OCPOBL_25985) and OCPOBL_25990

49. D-Galactosyl-N-acetyl-D-galactosaminyl-(N-acetylneuraminyl)-D- galactosyl-D-glucosylceramide galactohydrolase, EC 3.2.1.23
   H2O + GM1 → GM2 + alpha-D-Galactose  (cytosol)
   Genes: (OCPOBL_00755 or OCPOBL_17950 or OCPOBL_21425 or OCPOBL_25985) and OCPOBL_25990

50. Gal-beta1->3GalNAc-beta1->4Gal-beta1->4Glc-beta1->1'Cer galactohydrolase, EC 3.2.1.23
   H2O + GA1 → beta D-Galactose + GA2  (cytosol)
   Genes: (OCPOBL_00755 or OCPOBL_17950 or OCPOBL_21425 or OCPOBL_25985) and OCPOBL_25990

51. Gal-beta1->3GalNAc-beta1->4Gal-beta1->4Glc-beta1->1'Cer galactohydrolase, EC 3.2.1.23
   H2O + GA1 → GA2 + alpha-D-Galactose  (cytosol)
   Genes: (OCPOBL_00755 or OCPOBL_17950 or OCPOBL_21425 or OCPOBL_25985) and OCPOBL_25990

52. R05549, EC 3.2.1.22
   H2O + Manninotriose → Melibiose + alpha-D-Galactose  (cytosol)
   Genes: OCPOBL_20190 or OCPOBL_20240

53. N-acetylglucosaminidase, extracellular, EC 3.2.1.49
   H2O + N-Acetyl-beta-D-glucosaminyl-1,6-(N-acetyl-beta-D-glucosaminyl-1,3)- N-acetyl-D-galactosaminyl-R → N-Acetyl-beta-D-glucosaminyl-1,3-N-acetyl-D-galactosaminyl-R + N-Acetyl-D-glucosamine  (extracellular space)
   Genes: OCPOBL_26040

54. N-acetylglucosaminidase, extracellular, EC 3.2.1.49
   H2O + N-Acetyl-beta-D-glucosaminyl-1,3-N-acetyl-D-galactosaminyl-R → N-Acetyl-D-glucosamine + -[GalNAc(alpha1->O)]Ser-  (extracellular space)
   Genes: OCPOBL_26040

55. N-acetylglucosaminidase, extracellular, EC 3.2.1.49
   H2O + -[GalNAc(alpha1->O)]Ser- → N-Acetyl-D-chondrosamine + Protein-Linked Serine Or Threonine Residue (O-Glycosylation Site)-e0  (extracellular space)
   Genes: OCPOBL_26040

Genes: OCPOBL_21200, OCPOBL_00755, OCPOBL_17950, OCPOBL_21425, OCPOBL_25985, OCPOBL_25990, OCPOBL_20190, OCPOBL_20240, OCPOBL_26040